AGORA2 Helicobacter pylori 2017: Fatty acid oxidation
Organism: Helicobacter pylori 2017
9 reactions and 7 genes.
Reactions are grouped by the subsystem they have in other AGORA2 strains.

reaction | equation | compartment | EC | gene rule | PMID
acetyl-CoA C-acyltransferase (butanoyl-CoA) (r) | Acetyl-CoA + Butanoyl-CoA <-> 3-Oxohexanoyl-CoA + CoA | cytoplasm | 2.3.1.16 | HP2017_RS03310 or HP2017_RS03310 or WP_001006944.1 | -
acetyl-CoA C-acyltransferase (hexanoyl-CoA) (r) | Acetyl-CoA + Hexanoyl-CoA (n-C6:0CoA) <-> 3-Oxooctanoyl-CoA + CoA | cytoplasm | 2.3.1.16 | HP2017_RS03310 | -
acetyl-CoA C-acyltransferase (octanoyl-CoA) (r) | Acetyl-CoA + Octanoyl-CoA (n-C8:0CoA) <-> 3-Oxodecanoyl-CoA + CoA | cytoplasm | 2.3.1.16 | HP2017_RS03310 | -
acetyl-CoA C-acyltransferase (decanoyl-CoA) (r) | Acetyl-CoA + Decanoyl-CoA (n-C10:0CoA) <-> 3-Oxododecanoyl-CoA + CoA | cytoplasm | 2.3.1.16 | HP2017_RS03310 | -
acetyl-CoA C-acyltransferase (dodecanoyl-CoA) (r) | Acetyl-CoA + Dodecanoyl-CoA (n-C12:0CoA) <-> 3-Oxotetradecanoyl-CoA + CoA | cytoplasm | 2.3.1.16 | HP2017_RS03310 | -
acetyl-CoA C-acyltransferase (tetradecanoyl-CoA) (r) | Acetyl-CoA + Tetradecanoyl-CoA (n-C14:0CoA) <-> 3-oxopalmitoyl-CoA(4-) + CoA | cytoplasm | 2.3.1.16 | HP2017_RS03310 | -
O-Acylcarnitine acylhydrolase | H2O + O-Acylcarnitine <-> R total + L-Carnitine + H+ | cytoplasm | - | WP_000542237.1 | -
Acetyl Coenzyme A Acp Transacylase | acyl carrier protein + Acetyl-CoA <-> Acetyl-ACP + CoA | cytoplasm | 2.3.1.38 | HP2017_RS01015 and HP2017_RS02645 | -
Palmitoyl-CoA:retinol O-acyltransferase | O2 + Palmitoyl-CoA (n-C16:0CoA) + All-trans-Retinol -> Retinyl Palmitate + CoA + H2O | cytoplasm | - | HP2017_RS04305 or WP_001191468.1 | -